Pathway: Nitrogen cycle - Aminobacter sp. MDW-2
KEGG pathway amiw01310
Organism: Aminobacter sp. MDW-2 (Prokaryotes > Bacteria > Alphaproteobacteria > Aminobacter)
Genes are placed on KEGG's reference pathway by orthology. The organism may not use every step.
Only part of this genome's gene assignments is listed here.
Class: Pathway map

[Reactions]
* Nitrate => Nitrite. Nitrite + Acceptor + H2O <=> Nitrate + Reduced acceptor (R00798, EC 1.7.99.-). Catalysed by nitrate reductase (cytochrome): napA (H5P29_26025).
* Nitrate => Nitrite. 2 Ferrocytochrome + Nitrate <=> 2 Ferricytochrome + Nitrite + H2O (R03071, EC 1.9.6.1). Catalysed by nitrate reductase (cytochrome): napA.
